One subsystem of AUG15_reduced_model_CF_ZeLa_P2_Bio145 (LewisLabUCSD/iCHO3K), a genome-scale metabolic model of an organism or community that the file does not name: 14 reactions and 6 genes.

reaction | equation | compartment | EC | gene rule | PMID
6,7-dihydropteridine reductase | H+ + NADH + 6,7-dihydrobiopterin → NAD+ + tetrahydrobiopterin | cytosol | 1.5.1.34 | Qdpr | -
NADPH:6,7-dihydropteridine oxidoreductase Folate biosynthesis EC:1.5.1.34 | H+ + NADPH + 6,7-dihydrobiopterin ⇌ NADP+ + tetrahydrobiopterin | cytosol | - | Qdpr | -
GTP cyclohydrolase I | h2o + gtp c10h12n5o14p3 → H+ + formate + 2-amino-4-hydroxy-6-(erythro-1,2,3-trihydroxypropyl)dihydropteridine triphosphate | cytosol | 3.5.4.16 | Gch1 | -
6-pyruvoyltetrahydropterin synthase | 2-amino-4-hydroxy-6-(erythro-1,2,3-trihydroxypropyl)dihydropteridine triphosphate → inorganic triphosphate + 6-pyruvoyl-5,6,7,8-tetrahydropterin | cytosol | 4.2.3.12 | Pts | -
sepiapterin reductase | 2 H+ + 2 NADPH + 6-pyruvoyl-5,6,7,8-tetrahydropterin → 2 NADP+ + tetrahydrobiopterin | cytosol | 1.1.1.153 | Spr | -
6-Lactoyl-5,6,7,8-tetrahydropterin:NADP+ 2-oxidoreductase | H+ + NADPH + 6-pyruvoyl-5,6,7,8-tetrahydropterin → NADP+ + 6-lactoyl-5,6,7,8-tetrahydropterin | cytosol | 1.1.1.153, 1.1.1.220 | Spr | -
L-Tryptophan,tetrahydrobiopterin:oxygen oxidoreductase (5-hydroxylating) Tryptophan metabolism EC:1.14.16.4 | H+ + NADPH + 6-lactoyl-5,6,7,8-tetrahydropterin → NADP+ + tetrahydrobiopterin | cytosol | 1.1.1.153 | Spr | -
2-Amino-4-hydroxy-6-(erythro-1,2,3-trihydroxypropyl) dihydropteridine triphosphate 7,8-8,9-dihydrolase Folate biosynthesis EC:3.5.4.16 | 4 H+ + h2o + 2-amino-4-hydroxy-6-(erythro-1,2,3-trihydroxypropyl)dihydropteridine triphosphate ⇌ 2,5-diamino-6-(5-triphosphoryl-3,4-trihydroxy-2-oxopentyl)- amino-4-oxopyrimidine | cytosol | 3.5.4.16 | Gch1 | -
2,5-diaminopyrimidine nucleoside triphosphate mutase EC:3.5.4.16 | 2,5-diaminopyrimidine nucleoside triphosphate ⇌ 2,5-diamino-6-(5-triphosphoryl-3,4-trihydroxy-2-oxopentyl)- amino-4-oxopyrimidine | cytosol | 3.5.4.16 | Gch1 | -
GTP cyclohydrolase I, nuclear | h2o + gtp c10h12n5o14p3 → H+ + formate + 7,8-dihydroneopterin 3'-triphosphate(4-) | nucleus | 3.5.4.16 | Gch1 | -
6-pyruvoyltetrahydropterin synthase, nuclear | 7,8-dihydroneopterin 3'-triphosphate(4-) → triphosphate(4-) + 6-pyruvoyl-5,6,7,8-tetrahydropterin | nucleus | 4.2.3.12 | Pts | -
sepiapterin reductase, nuclear | 2 H+ + 2 nadph(-4) + 6-pyruvoyl-5,6,7,8-tetrahydropterin → 2 nadp(-3) + tetrahydrobiopterin | nucleus | 1.1.1.153 | Spr | -
RE0830 | tetrahydrobiopterin-4a-carbinolamine ⇌ h2o + 7,8-dihydrobiopterin | cytosol | - | Pcbd1 or Pcbd2 | -
GTP 7,8-8,9-dihydrolase | 4 H+ + h2o + gtp c10h12n5o14p3 → formamidopyrimidine nucleoside triphosphate | cytosol | 3.5.4.16 | Gch1 | -

Genes: Qdpr, Gch1, Pts, Pcbd1, Pcbd2, Spr

Subsystem: TETRAHYDROBIOPTERIN METABOLISM